Diacylglycerol O-acyltransferase (Diacylglycerol O-acyltransferase 1, DGAT1, UniProt O75907) (part 28 of 91)

Organism: Homo sapiens

Reactions catalysed:
DG(18:1(9Z)/20:4(5Z,8Z,11Z,14Z)/0:0) + Oleoyl-CoA => TG(18:1(9Z)/20:4(5Z,8Z,11Z,14Z)/18:1(9Z)) + Coenzyme A
DG(18:1(9Z)/20:4(5Z,8Z,11Z,14Z)/0:0) + Gondoyl-CoA => TG(18:1(9Z)/20:4(5Z,8Z,11Z,14Z)/20:1(11Z)) + Coenzyme A
DG(18:1(9Z)/20:4(5Z,8Z,11Z,14Z)/0:0) + Meadoyl-CoA => TG(18:1(9Z)/20:4(5Z,8Z,11Z,14Z)/20:3(5Z,8Z,11Z)) + Coenzyme A
DG(18:1(9Z)/20:4(5Z,8Z,11Z,14Z)/0:0) + Erucoyl-CoA => TG(18:1(9Z)/20:4(5Z,8Z,11Z,14Z)/22:1(13Z)) + Coenzyme A
DG(18:1(9Z)/20:4(5Z,8Z,11Z,14Z)/0:0) + Nervonoyl-CoA => TG(18:1(9Z)/20:4(5Z,8Z,11Z,14Z)/24:1(15Z)) + Coenzyme A
DG(18:1(9Z)/20:4(5Z,8Z,11Z,14Z)/0:0) + Linoleoyl-CoA => TG(18:1(9Z)/20:4(5Z,8Z,11Z,14Z)/18:2(9Z,12Z)) + Coenzyme A
DG(18:1(9Z)/20:4(5Z,8Z,11Z,14Z)/0:0) + γ-Linolenoyl-CoA => TG(18:1(9Z)/20:4(5Z,8Z,11Z,14Z)/18:3(6Z,9Z,12Z)) + Coenzyme A
DG(18:1(9Z)/20:4(5Z,8Z,11Z,14Z)/0:0) + Docosadienoyl-CoA => TG(18:1(9Z)/20:4(5Z,8Z,11Z,14Z)/22:2(13Z,16Z)) + Coenzyme A
DG(18:1(9Z)/20:4(5Z,8Z,11Z,14Z)/0:0) + Adrenoyl-CoA => TG(18:1(9Z)/20:4(5Z,8Z,11Z,14Z)/22:4(7Z,10Z,13Z,16Z)) + Coenzyme A
DG(18:1(9Z)/20:4(5Z,8Z,11Z,14Z)/0:0) + Osbondoyl-CoA => TG(18:1(9Z)/20:4(5Z,8Z,11Z,14Z)/22:5(4Z,7Z,10Z,13Z,16Z)) + Coenzyme A
DG(18:1(9Z)/20:4(5Z,8Z,11Z,14Z)/0:0) + α-Linolenoyl-CoA => TG(18:1(9Z)/20:4(5Z,8Z,11Z,14Z)/18:3(9Z,12Z,15Z)) + Coenzyme A
DG(18:1(9Z)/20:4(5Z,8Z,11Z,14Z)/0:0) + Stearidonoyl-CoA => TG(18:1(9Z)/20:4(5Z,8Z,11Z,14Z)/18:4(6Z,9Z,12Z,15Z)) + Coenzyme A
DG(18:1(9Z)/20:4(5Z,8Z,11Z,14Z)/0:0) + Eicosatetraenoyl-CoA => TG(18:1(9Z)/20:4(5Z,8Z,11Z,14Z)/20:4(8Z,11Z,14Z,17Z)) + Coenzyme A
DG(18:1(9Z)/20:4(5Z,8Z,11Z,14Z)/0:0) + Eicosapentaenoyl-CoA => TG(18:1(9Z)/20:4(5Z,8Z,11Z,14Z)/20:5(5Z,8Z,11Z,14Z,17Z)) + Coenzyme A
DG(18:1(9Z)/20:4(5Z,8Z,11Z,14Z)/0:0) + Clupanodonoyl-CoA => TG(18:1(9Z)/20:4(5Z,8Z,11Z,14Z)/22:5(7Z,10Z,13Z,16Z,19Z)) + Coenzyme A
DG(18:1(9Z)/20:4(5Z,8Z,11Z,14Z)/0:0) + Docosahexaenoyl-CoA => TG(18:1(9Z)/20:4(5Z,8Z,11Z,14Z)/22:6(4Z,7Z,10Z,13Z,16Z,19Z)) + Coenzyme A
DG(18:1(9Z)/22:2(13Z,16Z)/0:0) + Oleoyl-CoA => TG(18:1(9Z)/22:2(13Z,16Z)/18:1(9Z)) + Coenzyme A
DG(18:1(9Z)/22:2(13Z,16Z)/0:0) + Gondoyl-CoA => TG(18:1(9Z)/22:2(13Z,16Z)/20:1(11Z)) + Coenzyme A
DG(18:1(9Z)/22:2(13Z,16Z)/0:0) + Meadoyl-CoA => TG(18:1(9Z)/22:2(13Z,16Z)/20:3(5Z,8Z,11Z)) + Coenzyme A
DG(18:1(9Z)/22:2(13Z,16Z)/0:0) + Erucoyl-CoA => TG(18:1(9Z)/22:2(13Z,16Z)/22:1(13Z)) + Coenzyme A
DG(18:1(9Z)/22:2(13Z,16Z)/0:0) + Nervonoyl-CoA => TG(18:1(9Z)/22:2(13Z,16Z)/24:1(15Z)) + Coenzyme A
DG(18:1(9Z)/22:2(13Z,16Z)/0:0) + Linoleoyl-CoA => TG(18:1(9Z)/22:2(13Z,16Z)/18:2(9Z,12Z)) + Coenzyme A
DG(18:1(9Z)/22:2(13Z,16Z)/0:0) + γ-Linolenoyl-CoA => TG(18:1(9Z)/22:2(13Z,16Z)/18:3(6Z,9Z,12Z)) + Coenzyme A
DG(18:1(9Z)/22:2(13Z,16Z)/0:0) + Arachidonyl-CoA => TG(18:1(9Z)/22:2(13Z,16Z)/20:4(5Z,8Z,11Z,14Z)) + Coenzyme A
DG(18:1(9Z)/22:2(13Z,16Z)/0:0) + Docosadienoyl-CoA => TG(18:1(9Z)/22:2(13Z,16Z)/22:2(13Z,16Z)) + Coenzyme A
DG(18:1(9Z)/22:2(13Z,16Z)/0:0) + Adrenoyl-CoA => TG(18:1(9Z)/22:2(13Z,16Z)/22:4(7Z,10Z,13Z,16Z)) + Coenzyme A
DG(18:1(9Z)/22:2(13Z,16Z)/0:0) + Osbondoyl-CoA => TG(18:1(9Z)/22:2(13Z,16Z)/22:5(4Z,7Z,10Z,13Z,16Z)) + Coenzyme A
DG(18:1(9Z)/22:2(13Z,16Z)/0:0) + α-Linolenoyl-CoA => TG(18:1(9Z)/22:2(13Z,16Z)/18:3(9Z,12Z,15Z)) + Coenzyme A
DG(18:1(9Z)/22:2(13Z,16Z)/0:0) + Stearidonoyl-CoA => TG(18:1(9Z)/22:2(13Z,16Z)/18:4(6Z,9Z,12Z,15Z)) + Coenzyme A
DG(18:1(9Z)/22:2(13Z,16Z)/0:0) + Eicosatetraenoyl-CoA => TG(18:1(9Z)/22:2(13Z,16Z)/20:4(8Z,11Z,14Z,17Z)) + Coenzyme A
DG(18:1(9Z)/22:2(13Z,16Z)/0:0) + Eicosapentaenoyl-CoA => TG(18:1(9Z)/22:2(13Z,16Z)/20:5(5Z,8Z,11Z,14Z,17Z)) + Coenzyme A
DG(18:1(9Z)/22:2(13Z,16Z)/0:0) + Clupanodonoyl-CoA => TG(18:1(9Z)/22:2(13Z,16Z)/22:5(7Z,10Z,13Z,16Z,19Z)) + Coenzyme A
DG(18:1(9Z)/22:2(13Z,16Z)/0:0) + Docosahexaenoyl-CoA => TG(18:1(9Z)/22:2(13Z,16Z)/22:6(4Z,7Z,10Z,13Z,16Z,19Z)) + Coenzyme A
DG(18:1(9Z)/22:4(7Z,10Z,13Z,16Z)/0:0) + Oleoyl-CoA => TG(18:1(9Z)/22:4(7Z,10Z,13Z,16Z)/18:1(9Z)) + Coenzyme A
DG(18:1(9Z)/22:4(7Z,10Z,13Z,16Z)/0:0) + Gondoyl-CoA => TG(18:1(9Z)/22:4(7Z,10Z,13Z,16Z)/20:1(11Z)) + Coenzyme A
DG(18:1(9Z)/22:4(7Z,10Z,13Z,16Z)/0:0) + Meadoyl-CoA => TG(18:1(9Z)/22:4(7Z,10Z,13Z,16Z)/20:3(5Z,8Z,11Z)) + Coenzyme A
DG(18:1(9Z)/22:4(7Z,10Z,13Z,16Z)/0:0) + Erucoyl-CoA => TG(18:1(9Z)/22:4(7Z,10Z,13Z,16Z)/22:1(13Z)) + Coenzyme A
DG(18:1(9Z)/22:4(7Z,10Z,13Z,16Z)/0:0) + Nervonoyl-CoA => TG(18:1(9Z)/22:4(7Z,10Z,13Z,16Z)/24:1(15Z)) + Coenzyme A
DG(18:1(9Z)/22:4(7Z,10Z,13Z,16Z)/0:0) + Linoleoyl-CoA => TG(18:1(9Z)/22:4(7Z,10Z,13Z,16Z)/18:2(9Z,12Z)) + Coenzyme A
DG(18:1(9Z)/22:4(7Z,10Z,13Z,16Z)/0:0) + γ-Linolenoyl-CoA => TG(18:1(9Z)/22:4(7Z,10Z,13Z,16Z)/18:3(6Z,9Z,12Z)) + Coenzyme A
DG(18:1(9Z)/22:4(7Z,10Z,13Z,16Z)/0:0) + Arachidonyl-CoA => TG(18:1(9Z)/22:4(7Z,10Z,13Z,16Z)/20:4(5Z,8Z,11Z,14Z)) + Coenzyme A
DG(18:1(9Z)/22:4(7Z,10Z,13Z,16Z)/0:0) + Docosadienoyl-CoA => TG(18:1(9Z)/22:4(7Z,10Z,13Z,16Z)/22:2(13Z,16Z)) + Coenzyme A
DG(18:1(9Z)/22:4(7Z,10Z,13Z,16Z)/0:0) + Adrenoyl-CoA => TG(18:1(9Z)/22:4(7Z,10Z,13Z,16Z)/22:4(7Z,10Z,13Z,16Z)) + Coenzyme A
DG(18:1(9Z)/22:4(7Z,10Z,13Z,16Z)/0:0) + Osbondoyl-CoA => TG(18:1(9Z)/22:4(7Z,10Z,13Z,16Z)/22:5(4Z,7Z,10Z,13Z,16Z)) + Coenzyme A
DG(18:1(9Z)/22:4(7Z,10Z,13Z,16Z)/0:0) + α-Linolenoyl-CoA => TG(18:1(9Z)/22:4(7Z,10Z,13Z,16Z)/18:3(9Z,12Z,15Z)) + Coenzyme A
DG(18:1(9Z)/22:4(7Z,10Z,13Z,16Z)/0:0) + Stearidonoyl-CoA => TG(18:1(9Z)/22:4(7Z,10Z,13Z,16Z)/18:4(6Z,9Z,12Z,15Z)) + Coenzyme A
DG(18:1(9Z)/22:4(7Z,10Z,13Z,16Z)/0:0) + Eicosatetraenoyl-CoA => TG(18:1(9Z)/22:4(7Z,10Z,13Z,16Z)/20:4(8Z,11Z,14Z,17Z)) + Coenzyme A
DG(18:1(9Z)/22:4(7Z,10Z,13Z,16Z)/0:0) + Eicosapentaenoyl-CoA => TG(18:1(9Z)/22:4(7Z,10Z,13Z,16Z)/20:5(5Z,8Z,11Z,14Z,17Z)) + Coenzyme A
DG(18:1(9Z)/22:4(7Z,10Z,13Z,16Z)/0:0) + Clupanodonoyl-CoA => TG(18:1(9Z)/22:4(7Z,10Z,13Z,16Z)/22:5(7Z,10Z,13Z,16Z,19Z)) + Coenzyme A
DG(18:1(9Z)/22:4(7Z,10Z,13Z,16Z)/0:0) + Docosahexaenoyl-CoA => TG(18:1(9Z)/22:4(7Z,10Z,13Z,16Z)/22:6(4Z,7Z,10Z,13Z,16Z,19Z)) + Coenzyme A
DG(18:1(9Z)/22:5(4Z,7Z,10Z,13Z,16Z)/0:0) + Oleoyl-CoA => TG(18:1(9Z)/22:5(4Z,7Z,10Z,13Z,16Z)/18:1(9Z)) + Coenzyme A
DG(18:1(9Z)/22:5(4Z,7Z,10Z,13Z,16Z)/0:0) + Gondoyl-CoA => TG(18:1(9Z)/22:5(4Z,7Z,10Z,13Z,16Z)/20:1(11Z)) + Coenzyme A
DG(18:1(9Z)/22:5(4Z,7Z,10Z,13Z,16Z)/0:0) + Meadoyl-CoA => TG(18:1(9Z)/22:5(4Z,7Z,10Z,13Z,16Z)/20:3(5Z,8Z,11Z)) + Coenzyme A
DG(18:1(9Z)/22:5(4Z,7Z,10Z,13Z,16Z)/0:0) + Erucoyl-CoA => TG(18:1(9Z)/22:5(4Z,7Z,10Z,13Z,16Z)/22:1(13Z)) + Coenzyme A
DG(18:1(9Z)/22:5(4Z,7Z,10Z,13Z,16Z)/0:0) + Nervonoyl-CoA => TG(18:1(9Z)/22:5(4Z,7Z,10Z,13Z,16Z)/24:1(15Z)) + Coenzyme A
DG(18:1(9Z)/22:5(4Z,7Z,10Z,13Z,16Z)/0:0) + Linoleoyl-CoA => TG(18:1(9Z)/22:5(4Z,7Z,10Z,13Z,16Z)/18:2(9Z,12Z)) + Coenzyme A
DG(18:1(9Z)/22:5(4Z,7Z,10Z,13Z,16Z)/0:0) + γ-Linolenoyl-CoA => TG(18:1(9Z)/22:5(4Z,7Z,10Z,13Z,16Z)/18:3(6Z,9Z,12Z)) + Coenzyme A
DG(18:1(9Z)/22:5(4Z,7Z,10Z,13Z,16Z)/0:0) + Arachidonyl-CoA => TG(18:1(9Z)/22:5(4Z,7Z,10Z,13Z,16Z)/20:4(5Z,8Z,11Z,14Z)) + Coenzyme A
DG(18:1(9Z)/22:5(4Z,7Z,10Z,13Z,16Z)/0:0) + Docosadienoyl-CoA => TG(18:1(9Z)/22:5(4Z,7Z,10Z,13Z,16Z)/22:2(13Z,16Z)) + Coenzyme A
DG(18:1(9Z)/22:5(4Z,7Z,10Z,13Z,16Z)/0:0) + Adrenoyl-CoA => TG(18:1(9Z)/22:5(4Z,7Z,10Z,13Z,16Z)/22:4(7Z,10Z,13Z,16Z)) + Coenzyme A
DG(18:1(9Z)/22:5(4Z,7Z,10Z,13Z,16Z)/0:0) + Osbondoyl-CoA => TG(18:1(9Z)/22:5(4Z,7Z,10Z,13Z,16Z)/22:5(4Z,7Z,10Z,13Z,16Z)) + Coenzyme A
DG(18:1(9Z)/22:5(4Z,7Z,10Z,13Z,16Z)/0:0) + α-Linolenoyl-CoA => TG(18:1(9Z)/22:5(4Z,7Z,10Z,13Z,16Z)/18:3(9Z,12Z,15Z)) + Coenzyme A
DG(18:1(9Z)/22:5(4Z,7Z,10Z,13Z,16Z)/0:0) + Stearidonoyl-CoA => TG(18:1(9Z)/22:5(4Z,7Z,10Z,13Z,16Z)/18:4(6Z,9Z,12Z,15Z)) + Coenzyme A
DG(18:1(9Z)/22:5(4Z,7Z,10Z,13Z,16Z)/0:0) + Eicosatetraenoyl-CoA => TG(18:1(9Z)/22:5(4Z,7Z,10Z,13Z,16Z)/20:4(8Z,11Z,14Z,17Z)) + Coenzyme A
DG(18:1(9Z)/22:5(4Z,7Z,10Z,13Z,16Z)/0:0) + Eicosapentaenoyl-CoA => TG(18:1(9Z)/22:5(4Z,7Z,10Z,13Z,16Z)/20:5(5Z,8Z,11Z,14Z,17Z)) + Coenzyme A
DG(18:1(9Z)/22:5(4Z,7Z,10Z,13Z,16Z)/0:0) + Clupanodonoyl-CoA => TG(18:1(9Z)/22:5(4Z,7Z,10Z,13Z,16Z)/22:5(7Z,10Z,13Z,16Z,19Z)) + Coenzyme A
DG(18:1(9Z)/22:5(4Z,7Z,10Z,13Z,16Z)/0:0) + Docosahexaenoyl-CoA => TG(18:1(9Z)/22:5(4Z,7Z,10Z,13Z,16Z)/22:6(4Z,7Z,10Z,13Z,16Z,19Z)) + Coenzyme A
DG(18:1(9Z)/18:3(9Z,12Z,15Z)/0:0) + Oleoyl-CoA => TG(18:1(9Z)/18:3(9Z,12Z,15Z)/18:1(9Z)) + Coenzyme A
DG(18:1(9Z)/18:3(9Z,12Z,15Z)/0:0) + Gondoyl-CoA => TG(18:1(9Z)/18:3(9Z,12Z,15Z)/20:1(11Z)) + Coenzyme A
DG(18:1(9Z)/18:3(9Z,12Z,15Z)/0:0) + Meadoyl-CoA => TG(18:1(9Z)/18:3(9Z,12Z,15Z)/20:3(5Z,8Z,11Z)) + Coenzyme A
DG(18:1(9Z)/18:3(9Z,12Z,15Z)/0:0) + Erucoyl-CoA => TG(18:1(9Z)/18:3(9Z,12Z,15Z)/22:1(13Z)) + Coenzyme A
DG(18:1(9Z)/18:3(9Z,12Z,15Z)/0:0) + Nervonoyl-CoA => TG(18:1(9Z)/18:3(9Z,12Z,15Z)/24:1(15Z)) + Coenzyme A
DG(18:1(9Z)/18:3(9Z,12Z,15Z)/0:0) + Linoleoyl-CoA => TG(18:1(9Z)/18:3(9Z,12Z,15Z)/18:2(9Z,12Z)) + Coenzyme A
DG(18:1(9Z)/18:3(9Z,12Z,15Z)/0:0) + γ-Linolenoyl-CoA => TG(18:1(9Z)/18:3(9Z,12Z,15Z)/18:3(6Z,9Z,12Z)) + Coenzyme A
DG(18:1(9Z)/18:3(9Z,12Z,15Z)/0:0) + Arachidonyl-CoA => TG(18:1(9Z)/18:3(9Z,12Z,15Z)/20:4(5Z,8Z,11Z,14Z)) + Coenzyme A
DG(18:1(9Z)/18:3(9Z,12Z,15Z)/0:0) + Docosadienoyl-CoA => TG(18:1(9Z)/18:3(9Z,12Z,15Z)/22:2(13Z,16Z)) + Coenzyme A
DG(18:1(9Z)/18:3(9Z,12Z,15Z)/0:0) + Adrenoyl-CoA => TG(18:1(9Z)/18:3(9Z,12Z,15Z)/22:4(7Z,10Z,13Z,16Z)) + Coenzyme A
DG(18:1(9Z)/18:3(9Z,12Z,15Z)/0:0) + Osbondoyl-CoA => TG(18:1(9Z)/18:3(9Z,12Z,15Z)/22:5(4Z,7Z,10Z,13Z,16Z)) + Coenzyme A
DG(18:1(9Z)/18:3(9Z,12Z,15Z)/0:0) + α-Linolenoyl-CoA => TG(18:1(9Z)/18:3(9Z,12Z,15Z)/18:3(9Z,12Z,15Z)) + Coenzyme A
DG(18:1(9Z)/18:3(9Z,12Z,15Z)/0:0) + Stearidonoyl-CoA => TG(18:1(9Z)/18:3(9Z,12Z,15Z)/18:4(6Z,9Z,12Z,15Z)) + Coenzyme A
DG(18:1(9Z)/18:3(9Z,12Z,15Z)/0:0) + Eicosatetraenoyl-CoA => TG(18:1(9Z)/18:3(9Z,12Z,15Z)/20:4(8Z,11Z,14Z,17Z)) + Coenzyme A
DG(18:1(9Z)/18:3(9Z,12Z,15Z)/0:0) + Eicosapentaenoyl-CoA => TG(18:1(9Z)/18:3(9Z,12Z,15Z)/20:5(5Z,8Z,11Z,14Z,17Z)) + Coenzyme A
DG(18:1(9Z)/18:3(9Z,12Z,15Z)/0:0) + Clupanodonoyl-CoA => TG(18:1(9Z)/18:3(9Z,12Z,15Z)/22:5(7Z,10Z,13Z,16Z,19Z)) + Coenzyme A
DG(18:1(9Z)/18:3(9Z,12Z,15Z)/0:0) + Docosahexaenoyl-CoA => TG(18:1(9Z)/18:3(9Z,12Z,15Z)/22:6(4Z,7Z,10Z,13Z,16Z,19Z)) + Coenzyme A
DG(18:1(9Z)/18:4(6Z,9Z,12Z,15Z)/0:0) + Oleoyl-CoA => TG(18:1(9Z)/18:4(6Z,9Z,12Z,15Z)/18:1(9Z)) + Coenzyme A
DG(18:1(9Z)/18:4(6Z,9Z,12Z,15Z)/0:0) + Gondoyl-CoA => TG(18:1(9Z)/18:4(6Z,9Z,12Z,15Z)/20:1(11Z)) + Coenzyme A
DG(18:1(9Z)/18:4(6Z,9Z,12Z,15Z)/0:0) + Meadoyl-CoA => TG(18:1(9Z)/18:4(6Z,9Z,12Z,15Z)/20:3(5Z,8Z,11Z)) + Coenzyme A
DG(18:1(9Z)/18:4(6Z,9Z,12Z,15Z)/0:0) + Erucoyl-CoA => TG(18:1(9Z)/18:4(6Z,9Z,12Z,15Z)/22:1(13Z)) + Coenzyme A
DG(18:1(9Z)/18:4(6Z,9Z,12Z,15Z)/0:0) + Nervonoyl-CoA => TG(18:1(9Z)/18:4(6Z,9Z,12Z,15Z)/24:1(15Z)) + Coenzyme A
DG(18:1(9Z)/18:4(6Z,9Z,12Z,15Z)/0:0) + Linoleoyl-CoA => TG(18:1(9Z)/18:4(6Z,9Z,12Z,15Z)/18:2(9Z,12Z)) + Coenzyme A
DG(18:1(9Z)/18:4(6Z,9Z,12Z,15Z)/0:0) + γ-Linolenoyl-CoA => TG(18:1(9Z)/18:4(6Z,9Z,12Z,15Z)/18:3(6Z,9Z,12Z)) + Coenzyme A
DG(18:1(9Z)/18:4(6Z,9Z,12Z,15Z)/0:0) + Arachidonyl-CoA => TG(18:1(9Z)/18:4(6Z,9Z,12Z,15Z)/20:4(5Z,8Z,11Z,14Z)) + Coenzyme A
DG(18:1(9Z)/18:4(6Z,9Z,12Z,15Z)/0:0) + Docosadienoyl-CoA => TG(18:1(9Z)/18:4(6Z,9Z,12Z,15Z)/22:2(13Z,16Z)) + Coenzyme A
DG(18:1(9Z)/18:4(6Z,9Z,12Z,15Z)/0:0) + Adrenoyl-CoA => TG(18:1(9Z)/18:4(6Z,9Z,12Z,15Z)/22:4(7Z,10Z,13Z,16Z)) + Coenzyme A
DG(18:1(9Z)/18:4(6Z,9Z,12Z,15Z)/0:0) + Osbondoyl-CoA => TG(18:1(9Z)/18:4(6Z,9Z,12Z,15Z)/22:5(4Z,7Z,10Z,13Z,16Z)) + Coenzyme A
DG(18:1(9Z)/18:4(6Z,9Z,12Z,15Z)/0:0) + α-Linolenoyl-CoA => TG(18:1(9Z)/18:4(6Z,9Z,12Z,15Z)/18:3(9Z,12Z,15Z)) + Coenzyme A
DG(18:1(9Z)/18:4(6Z,9Z,12Z,15Z)/0:0) + Stearidonoyl-CoA => TG(18:1(9Z)/18:4(6Z,9Z,12Z,15Z)/18:4(6Z,9Z,12Z,15Z)) + Coenzyme A
DG(18:1(9Z)/18:4(6Z,9Z,12Z,15Z)/0:0) + Eicosatetraenoyl-CoA => TG(18:1(9Z)/18:4(6Z,9Z,12Z,15Z)/20:4(8Z,11Z,14Z,17Z)) + Coenzyme A
DG(18:1(9Z)/18:4(6Z,9Z,12Z,15Z)/0:0) + Eicosapentaenoyl-CoA => TG(18:1(9Z)/18:4(6Z,9Z,12Z,15Z)/20:5(5Z,8Z,11Z,14Z,17Z)) + Coenzyme A
DG(18:1(9Z)/18:4(6Z,9Z,12Z,15Z)/0:0) + Clupanodonoyl-CoA => TG(18:1(9Z)/18:4(6Z,9Z,12Z,15Z)/22:5(7Z,10Z,13Z,16Z,19Z)) + Coenzyme A
DG(18:1(9Z)/18:4(6Z,9Z,12Z,15Z)/0:0) + Docosahexaenoyl-CoA => TG(18:1(9Z)/18:4(6Z,9Z,12Z,15Z)/22:6(4Z,7Z,10Z,13Z,16Z,19Z)) + Coenzyme A
DG(18:1(9Z)/20:4(8Z,11Z,14Z,17Z)/0:0) + Oleoyl-CoA => TG(18:1(9Z)/20:4(8Z,11Z,14Z,17Z)/18:1(9Z)) + Coenzyme A
DG(18:1(9Z)/20:4(8Z,11Z,14Z,17Z)/0:0) + Gondoyl-CoA => TG(18:1(9Z)/20:4(8Z,11Z,14Z,17Z)/20:1(11Z)) + Coenzyme A
DG(18:1(9Z)/20:4(8Z,11Z,14Z,17Z)/0:0) + Meadoyl-CoA => TG(18:1(9Z)/20:4(8Z,11Z,14Z,17Z)/20:3(5Z,8Z,11Z)) + Coenzyme A
DG(18:1(9Z)/20:4(8Z,11Z,14Z,17Z)/0:0) + Erucoyl-CoA => TG(18:1(9Z)/20:4(8Z,11Z,14Z,17Z)/22:1(13Z)) + Coenzyme A
DG(18:1(9Z)/20:4(8Z,11Z,14Z,17Z)/0:0) + Nervonoyl-CoA => TG(18:1(9Z)/20:4(8Z,11Z,14Z,17Z)/24:1(15Z)) + Coenzyme A
DG(18:1(9Z)/20:4(8Z,11Z,14Z,17Z)/0:0) + Linoleoyl-CoA => TG(18:1(9Z)/20:4(8Z,11Z,14Z,17Z)/18:2(9Z,12Z)) + Coenzyme A
DG(18:1(9Z)/20:4(8Z,11Z,14Z,17Z)/0:0) + γ-Linolenoyl-CoA => TG(18:1(9Z)/20:4(8Z,11Z,14Z,17Z)/18:3(6Z,9Z,12Z)) + Coenzyme A
DG(18:1(9Z)/20:4(8Z,11Z,14Z,17Z)/0:0) + Arachidonyl-CoA => TG(18:1(9Z)/20:4(8Z,11Z,14Z,17Z)/20:4(5Z,8Z,11Z,14Z)) + Coenzyme A
DG(18:1(9Z)/20:4(8Z,11Z,14Z,17Z)/0:0) + Docosadienoyl-CoA => TG(18:1(9Z)/20:4(8Z,11Z,14Z,17Z)/22:2(13Z,16Z)) + Coenzyme A
DG(18:1(9Z)/20:4(8Z,11Z,14Z,17Z)/0:0) + Adrenoyl-CoA => TG(18:1(9Z)/20:4(8Z,11Z,14Z,17Z)/22:4(7Z,10Z,13Z,16Z)) + Coenzyme A
DG(18:1(9Z)/20:4(8Z,11Z,14Z,17Z)/0:0) + Osbondoyl-CoA => TG(18:1(9Z)/20:4(8Z,11Z,14Z,17Z)/22:5(4Z,7Z,10Z,13Z,16Z)) + Coenzyme A
DG(18:1(9Z)/20:4(8Z,11Z,14Z,17Z)/0:0) + α-Linolenoyl-CoA => TG(18:1(9Z)/20:4(8Z,11Z,14Z,17Z)/18:3(9Z,12Z,15Z)) + Coenzyme A
DG(18:1(9Z)/20:4(8Z,11Z,14Z,17Z)/0:0) + Stearidonoyl-CoA => TG(18:1(9Z)/20:4(8Z,11Z,14Z,17Z)/18:4(6Z,9Z,12Z,15Z)) + Coenzyme A
DG(18:1(9Z)/20:4(8Z,11Z,14Z,17Z)/0:0) + Eicosatetraenoyl-CoA => TG(18:1(9Z)/20:4(8Z,11Z,14Z,17Z)/20:4(8Z,11Z,14Z,17Z)) + Coenzyme A
DG(18:1(9Z)/20:4(8Z,11Z,14Z,17Z)/0:0) + Eicosapentaenoyl-CoA => TG(18:1(9Z)/20:4(8Z,11Z,14Z,17Z)/20:5(5Z,8Z,11Z,14Z,17Z)) + Coenzyme A
DG(18:1(9Z)/20:4(8Z,11Z,14Z,17Z)/0:0) + Clupanodonoyl-CoA => TG(18:1(9Z)/20:4(8Z,11Z,14Z,17Z)/22:5(7Z,10Z,13Z,16Z,19Z)) + Coenzyme A
DG(18:1(9Z)/20:4(8Z,11Z,14Z,17Z)/0:0) + Docosahexaenoyl-CoA => TG(18:1(9Z)/20:4(8Z,11Z,14Z,17Z)/22:6(4Z,7Z,10Z,13Z,16Z,19Z)) + Coenzyme A
DG(18:1(9Z)/20:5(5Z,8Z,11Z,14Z,17Z)/0:0) + Oleoyl-CoA => TG(18:1(9Z)/20:5(5Z,8Z,11Z,14Z,17Z)/18:1(9Z)) + Coenzyme A
DG(18:1(9Z)/20:5(5Z,8Z,11Z,14Z,17Z)/0:0) + Gondoyl-CoA => TG(18:1(9Z)/20:5(5Z,8Z,11Z,14Z,17Z)/20:1(11Z)) + Coenzyme A
DG(18:1(9Z)/20:5(5Z,8Z,11Z,14Z,17Z)/0:0) + Meadoyl-CoA => TG(18:1(9Z)/20:5(5Z,8Z,11Z,14Z,17Z)/20:3(5Z,8Z,11Z)) + Coenzyme A
DG(18:1(9Z)/20:5(5Z,8Z,11Z,14Z,17Z)/0:0) + Erucoyl-CoA => TG(18:1(9Z)/20:5(5Z,8Z,11Z,14Z,17Z)/22:1(13Z)) + Coenzyme A
DG(18:1(9Z)/20:5(5Z,8Z,11Z,14Z,17Z)/0:0) + Nervonoyl-CoA => TG(18:1(9Z)/20:5(5Z,8Z,11Z,14Z,17Z)/24:1(15Z)) + Coenzyme A
DG(18:1(9Z)/20:5(5Z,8Z,11Z,14Z,17Z)/0:0) + Linoleoyl-CoA => TG(18:1(9Z)/20:5(5Z,8Z,11Z,14Z,17Z)/18:2(9Z,12Z)) + Coenzyme A
DG(18:1(9Z)/20:5(5Z,8Z,11Z,14Z,17Z)/0:0) + γ-Linolenoyl-CoA => TG(18:1(9Z)/20:5(5Z,8Z,11Z,14Z,17Z)/18:3(6Z,9Z,12Z)) + Coenzyme A
DG(18:1(9Z)/20:5(5Z,8Z,11Z,14Z,17Z)/0:0) + Arachidonyl-CoA => TG(18:1(9Z)/20:5(5Z,8Z,11Z,14Z,17Z)/20:4(5Z,8Z,11Z,14Z)) + Coenzyme A
DG(18:1(9Z)/20:5(5Z,8Z,11Z,14Z,17Z)/0:0) + Docosadienoyl-CoA => TG(18:1(9Z)/20:5(5Z,8Z,11Z,14Z,17Z)/22:2(13Z,16Z)) + Coenzyme A
DG(18:1(9Z)/20:5(5Z,8Z,11Z,14Z,17Z)/0:0) + Adrenoyl-CoA => TG(18:1(9Z)/20:5(5Z,8Z,11Z,14Z,17Z)/22:4(7Z,10Z,13Z,16Z)) + Coenzyme A
DG(18:1(9Z)/20:5(5Z,8Z,11Z,14Z,17Z)/0:0) + Osbondoyl-CoA => TG(18:1(9Z)/20:5(5Z,8Z,11Z,14Z,17Z)/22:5(4Z,7Z,10Z,13Z,16Z)) + Coenzyme A
DG(18:1(9Z)/20:5(5Z,8Z,11Z,14Z,17Z)/0:0) + α-Linolenoyl-CoA => TG(18:1(9Z)/20:5(5Z,8Z,11Z,14Z,17Z)/18:3(9Z,12Z,15Z)) + Coenzyme A
DG(18:1(9Z)/20:5(5Z,8Z,11Z,14Z,17Z)/0:0) + Stearidonoyl-CoA => TG(18:1(9Z)/20:5(5Z,8Z,11Z,14Z,17Z)/18:4(6Z,9Z,12Z,15Z)) + Coenzyme A
DG(18:1(9Z)/20:5(5Z,8Z,11Z,14Z,17Z)/0:0) + Eicosatetraenoyl-CoA => TG(18:1(9Z)/20:5(5Z,8Z,11Z,14Z,17Z)/20:4(8Z,11Z,14Z,17Z)) + Coenzyme A
DG(18:1(9Z)/20:5(5Z,8Z,11Z,14Z,17Z)/0:0) + Eicosapentaenoyl-CoA => TG(18:1(9Z)/20:5(5Z,8Z,11Z,14Z,17Z)/20:5(5Z,8Z,11Z,14Z,17Z)) + Coenzyme A
DG(18:1(9Z)/20:5(5Z,8Z,11Z,14Z,17Z)/0:0) + Clupanodonoyl-CoA => TG(18:1(9Z)/20:5(5Z,8Z,11Z,14Z,17Z)/22:5(7Z,10Z,13Z,16Z,19Z)) + Coenzyme A
DG(18:1(9Z)/20:5(5Z,8Z,11Z,14Z,17Z)/0:0) + Docosahexaenoyl-CoA => TG(18:1(9Z)/20:5(5Z,8Z,11Z,14Z,17Z)/22:6(4Z,7Z,10Z,13Z,16Z,19Z)) + Coenzyme A
DG(18:1(9Z)/22:5(7Z,10Z,13Z,16Z,19Z)/0:0) + Oleoyl-CoA => TG(18:1(9Z)/22:5(7Z,10Z,13Z,16Z,19Z)/18:1(9Z)) + Coenzyme A
DG(18:1(9Z)/22:5(7Z,10Z,13Z,16Z,19Z)/0:0) + Gondoyl-CoA => TG(18:1(9Z)/22:5(7Z,10Z,13Z,16Z,19Z)/20:1(11Z)) + Coenzyme A
DG(18:1(9Z)/22:5(7Z,10Z,13Z,16Z,19Z)/0:0) + Meadoyl-CoA => TG(18:1(9Z)/22:5(7Z,10Z,13Z,16Z,19Z)/20:3(5Z,8Z,11Z)) + Coenzyme A
DG(18:1(9Z)/22:5(7Z,10Z,13Z,16Z,19Z)/0:0) + Erucoyl-CoA => TG(18:1(9Z)/22:5(7Z,10Z,13Z,16Z,19Z)/22:1(13Z)) + Coenzyme A
DG(18:1(9Z)/22:5(7Z,10Z,13Z,16Z,19Z)/0:0) + Nervonoyl-CoA => TG(18:1(9Z)/22:5(7Z,10Z,13Z,16Z,19Z)/24:1(15Z)) + Coenzyme A
DG(18:1(9Z)/22:5(7Z,10Z,13Z,16Z,19Z)/0:0) + Linoleoyl-CoA => TG(18:1(9Z)/22:5(7Z,10Z,13Z,16Z,19Z)/18:2(9Z,12Z)) + Coenzyme A
DG(18:1(9Z)/22:5(7Z,10Z,13Z,16Z,19Z)/0:0) + γ-Linolenoyl-CoA => TG(18:1(9Z)/22:5(7Z,10Z,13Z,16Z,19Z)/18:3(6Z,9Z,12Z)) + Coenzyme A
DG(18:1(9Z)/22:5(7Z,10Z,13Z,16Z,19Z)/0:0) + Arachidonyl-CoA => TG(18:1(9Z)/22:5(7Z,10Z,13Z,16Z,19Z)/20:4(5Z,8Z,11Z,14Z)) + Coenzyme A
DG(18:1(9Z)/22:5(7Z,10Z,13Z,16Z,19Z)/0:0) + Docosadienoyl-CoA => TG(18:1(9Z)/22:5(7Z,10Z,13Z,16Z,19Z)/22:2(13Z,16Z)) + Coenzyme A
DG(18:1(9Z)/22:5(7Z,10Z,13Z,16Z,19Z)/0:0) + Adrenoyl-CoA => TG(18:1(9Z)/22:5(7Z,10Z,13Z,16Z,19Z)/22:4(7Z,10Z,13Z,16Z)) + Coenzyme A
DG(18:1(9Z)/22:5(7Z,10Z,13Z,16Z,19Z)/0:0) + Osbondoyl-CoA => TG(18:1(9Z)/22:5(7Z,10Z,13Z,16Z,19Z)/22:5(4Z,7Z,10Z,13Z,16Z)) + Coenzyme A
DG(18:1(9Z)/22:5(7Z,10Z,13Z,16Z,19Z)/0:0) + α-Linolenoyl-CoA => TG(18:1(9Z)/22:5(7Z,10Z,13Z,16Z,19Z)/18:3(9Z,12Z,15Z)) + Coenzyme A
DG(18:1(9Z)/22:5(7Z,10Z,13Z,16Z,19Z)/0:0) + Stearidonoyl-CoA => TG(18:1(9Z)/22:5(7Z,10Z,13Z,16Z,19Z)/18:4(6Z,9Z,12Z,15Z)) + Coenzyme A
DG(18:1(9Z)/22:5(7Z,10Z,13Z,16Z,19Z)/0:0) + Eicosatetraenoyl-CoA => TG(18:1(9Z)/22:5(7Z,10Z,13Z,16Z,19Z)/20:4(8Z,11Z,14Z,17Z)) + Coenzyme A
DG(18:1(9Z)/22:5(7Z,10Z,13Z,16Z,19Z)/0:0) + Eicosapentaenoyl-CoA => TG(18:1(9Z)/22:5(7Z,10Z,13Z,16Z,19Z)/20:5(5Z,8Z,11Z,14Z,17Z)) + Coenzyme A
DG(18:1(9Z)/22:5(7Z,10Z,13Z,16Z,19Z)/0:0) + Clupanodonoyl-CoA => TG(18:1(9Z)/22:5(7Z,10Z,13Z,16Z,19Z)/22:5(7Z,10Z,13Z,16Z,19Z)) + Coenzyme A
DG(18:1(9Z)/22:5(7Z,10Z,13Z,16Z,19Z)/0:0) + Docosahexaenoyl-CoA => TG(18:1(9Z)/22:5(7Z,10Z,13Z,16Z,19Z)/22:6(4Z,7Z,10Z,13Z,16Z,19Z)) + Coenzyme A
DG(18:1(9Z)/22:6(4Z,7Z,10Z,13Z,16Z,19Z)/0:0) + Oleoyl-CoA => TG(18:1(9Z)/22:6(4Z,7Z,10Z,13Z,16Z,19Z)/18:1(9Z)) + Coenzyme A
DG(18:1(9Z)/22:6(4Z,7Z,10Z,13Z,16Z,19Z)/0:0) + Gondoyl-CoA => TG(18:1(9Z)/22:6(4Z,7Z,10Z,13Z,16Z,19Z)/20:1(11Z)) + Coenzyme A
DG(18:1(9Z)/22:6(4Z,7Z,10Z,13Z,16Z,19Z)/0:0) + Meadoyl-CoA => TG(18:1(9Z)/22:6(4Z,7Z,10Z,13Z,16Z,19Z)/20:3(5Z,8Z,11Z)) + Coenzyme A
DG(18:1(9Z)/22:6(4Z,7Z,10Z,13Z,16Z,19Z)/0:0) + Erucoyl-CoA => TG(18:1(9Z)/22:6(4Z,7Z,10Z,13Z,16Z,19Z)/22:1(13Z)) + Coenzyme A
DG(18:1(9Z)/22:6(4Z,7Z,10Z,13Z,16Z,19Z)/0:0) + Nervonoyl-CoA => TG(18:1(9Z)/22:6(4Z,7Z,10Z,13Z,16Z,19Z)/24:1(15Z)) + Coenzyme A
DG(18:1(9Z)/22:6(4Z,7Z,10Z,13Z,16Z,19Z)/0:0) + Linoleoyl-CoA => TG(18:1(9Z)/22:6(4Z,7Z,10Z,13Z,16Z,19Z)/18:2(9Z,12Z)) + Coenzyme A
DG(18:1(9Z)/22:6(4Z,7Z,10Z,13Z,16Z,19Z)/0:0) + γ-Linolenoyl-CoA => TG(18:1(9Z)/22:6(4Z,7Z,10Z,13Z,16Z,19Z)/18:3(6Z,9Z,12Z)) + Coenzyme A
DG(18:1(9Z)/22:6(4Z,7Z,10Z,13Z,16Z,19Z)/0:0) + Arachidonyl-CoA => TG(18:1(9Z)/22:6(4Z,7Z,10Z,13Z,16Z,19Z)/20:4(5Z,8Z,11Z,14Z)) + Coenzyme A
DG(18:1(9Z)/22:6(4Z,7Z,10Z,13Z,16Z,19Z)/0:0) + Docosadienoyl-CoA => TG(18:1(9Z)/22:6(4Z,7Z,10Z,13Z,16Z,19Z)/22:2(13Z,16Z)) + Coenzyme A
DG(18:1(9Z)/22:6(4Z,7Z,10Z,13Z,16Z,19Z)/0:0) + Adrenoyl-CoA => TG(18:1(9Z)/22:6(4Z,7Z,10Z,13Z,16Z,19Z)/22:4(7Z,10Z,13Z,16Z)) + Coenzyme A
DG(18:1(9Z)/22:6(4Z,7Z,10Z,13Z,16Z,19Z)/0:0) + Osbondoyl-CoA => TG(18:1(9Z)/22:6(4Z,7Z,10Z,13Z,16Z,19Z)/22:5(4Z,7Z,10Z,13Z,16Z)) + Coenzyme A
DG(18:1(9Z)/22:6(4Z,7Z,10Z,13Z,16Z,19Z)/0:0) + α-Linolenoyl-CoA => TG(18:1(9Z)/22:6(4Z,7Z,10Z,13Z,16Z,19Z)/18:3(9Z,12Z,15Z)) + Coenzyme A
DG(18:1(9Z)/22:6(4Z,7Z,10Z,13Z,16Z,19Z)/0:0) + Stearidonoyl-CoA => TG(18:1(9Z)/22:6(4Z,7Z,10Z,13Z,16Z,19Z)/18:4(6Z,9Z,12Z,15Z)) + Coenzyme A
DG(18:1(9Z)/22:6(4Z,7Z,10Z,13Z,16Z,19Z)/0:0) + Eicosatetraenoyl-CoA => TG(18:1(9Z)/22:6(4Z,7Z,10Z,13Z,16Z,19Z)/20:4(8Z,11Z,14Z,17Z)) + Coenzyme A
DG(18:1(9Z)/22:6(4Z,7Z,10Z,13Z,16Z,19Z)/0:0) + Eicosapentaenoyl-CoA => TG(18:1(9Z)/22:6(4Z,7Z,10Z,13Z,16Z,19Z)/20:5(5Z,8Z,11Z,14Z,17Z)) + Coenzyme A
DG(18:1(9Z)/22:6(4Z,7Z,10Z,13Z,16Z,19Z)/0:0) + Clupanodonoyl-CoA => TG(18:1(9Z)/22:6(4Z,7Z,10Z,13Z,16Z,19Z)/22:5(7Z,10Z,13Z,16Z,19Z)) + Coenzyme A
DG(18:1(9Z)/22:6(4Z,7Z,10Z,13Z,16Z,19Z)/0:0) + Docosahexaenoyl-CoA => TG(18:1(9Z)/22:6(4Z,7Z,10Z,13Z,16Z,19Z)/22:6(4Z,7Z,10Z,13Z,16Z,19Z)) + Coenzyme A
DG(20:1(11Z)/14:0/0:0) + Gondoyl-CoA => TG(20:1(11Z)/14:0/20:1(11Z)) + Coenzyme A
DG(20:1(11Z)/14:0/0:0) + Meadoyl-CoA => TG(20:1(11Z)/14:0/20:3(5Z,8Z,11Z)) + Coenzyme A
DG(20:1(11Z)/14:0/0:0) + Erucoyl-CoA => TG(20:1(11Z)/14:0/22:1(13Z)) + Coenzyme A
DG(20:1(11Z)/14:0/0:0) + Nervonoyl-CoA => TG(20:1(11Z)/14:0/24:1(15Z)) + Coenzyme A
DG(20:1(11Z)/14:0/0:0) + Linoleoyl-CoA => TG(20:1(11Z)/14:0/18:2(9Z,12Z)) + Coenzyme A
DG(20:1(11Z)/14:0/0:0) + γ-Linolenoyl-CoA => TG(20:1(11Z)/14:0/18:3(6Z,9Z,12Z)) + Coenzyme A
DG(20:1(11Z)/14:0/0:0) + Arachidonyl-CoA => TG(20:1(11Z)/14:0/20:4(5Z,8Z,11Z,14Z)) + Coenzyme A
DG(20:1(11Z)/14:0/0:0) + Docosadienoyl-CoA => TG(20:1(11Z)/14:0/22:2(13Z,16Z)) + Coenzyme A
DG(20:1(11Z)/14:0/0:0) + Adrenoyl-CoA => TG(20:1(11Z)/14:0/22:4(7Z,10Z,13Z,16Z)) + Coenzyme A
DG(20:1(11Z)/14:0/0:0) + Osbondoyl-CoA => TG(20:1(11Z)/14:0/22:5(4Z,7Z,10Z,13Z,16Z)) + Coenzyme A
DG(20:1(11Z)/14:0/0:0) + α-Linolenoyl-CoA => TG(20:1(11Z)/14:0/18:3(9Z,12Z,15Z)) + Coenzyme A
DG(20:1(11Z)/14:0/0:0) + Stearidonoyl-CoA => TG(20:1(11Z)/14:0/18:4(6Z,9Z,12Z,15Z)) + Coenzyme A
DG(20:1(11Z)/14:0/0:0) + Eicosatetraenoyl-CoA => TG(20:1(11Z)/14:0/20:4(8Z,11Z,14Z,17Z)) + Coenzyme A
DG(20:1(11Z)/14:0/0:0) + Eicosapentaenoyl-CoA => TG(20:1(11Z)/14:0/20:5(5Z,8Z,11Z,14Z,17Z)) + Coenzyme A
DG(20:1(11Z)/14:0/0:0) + Clupanodonoyl-CoA => TG(20:1(11Z)/14:0/22:5(7Z,10Z,13Z,16Z,19Z)) + Coenzyme A
DG(20:1(11Z)/14:0/0:0) + Docosahexaenoyl-CoA => TG(20:1(11Z)/14:0/22:6(4Z,7Z,10Z,13Z,16Z,19Z)) + Coenzyme A
DG(20:1(11Z)/15:0/0:0) + Gondoyl-CoA => TG(20:1(11Z)/15:0/20:1(11Z)) + Coenzyme A
DG(20:1(11Z)/15:0/0:0) + Meadoyl-CoA => TG(20:1(11Z)/15:0/20:3(5Z,8Z,11Z)) + Coenzyme A
DG(20:1(11Z)/15:0/0:0) + Erucoyl-CoA => TG(20:1(11Z)/15:0/22:1(13Z)) + Coenzyme A
DG(20:1(11Z)/15:0/0:0) + Nervonoyl-CoA => TG(20:1(11Z)/15:0/24:1(15Z)) + Coenzyme A
DG(20:1(11Z)/15:0/0:0) + Linoleoyl-CoA => TG(20:1(11Z)/15:0/18:2(9Z,12Z)) + Coenzyme A
DG(20:1(11Z)/15:0/0:0) + γ-Linolenoyl-CoA => TG(20:1(11Z)/15:0/18:3(6Z,9Z,12Z)) + Coenzyme A
DG(20:1(11Z)/15:0/0:0) + Arachidonyl-CoA => TG(20:1(11Z)/15:0/20:4(5Z,8Z,11Z,14Z)) + Coenzyme A
DG(20:1(11Z)/15:0/0:0) + Docosadienoyl-CoA => TG(20:1(11Z)/15:0/22:2(13Z,16Z)) + Coenzyme A
DG(20:1(11Z)/15:0/0:0) + Adrenoyl-CoA => TG(20:1(11Z)/15:0/22:4(7Z,10Z,13Z,16Z)) + Coenzyme A
DG(20:1(11Z)/15:0/0:0) + Osbondoyl-CoA => TG(20:1(11Z)/15:0/22:5(4Z,7Z,10Z,13Z,16Z)) + Coenzyme A
DG(20:1(11Z)/15:0/0:0) + α-Linolenoyl-CoA => TG(20:1(11Z)/15:0/18:3(9Z,12Z,15Z)) + Coenzyme A
DG(20:1(11Z)/15:0/0:0) + Stearidonoyl-CoA => TG(20:1(11Z)/15:0/18:4(6Z,9Z,12Z,15Z)) + Coenzyme A
DG(20:1(11Z)/15:0/0:0) + Eicosatetraenoyl-CoA => TG(20:1(11Z)/15:0/20:4(8Z,11Z,14Z,17Z)) + Coenzyme A
DG(20:1(11Z)/15:0/0:0) + Eicosapentaenoyl-CoA => TG(20:1(11Z)/15:0/20:5(5Z,8Z,11Z,14Z,17Z)) + Coenzyme A
DG(20:1(11Z)/15:0/0:0) + Clupanodonoyl-CoA => TG(20:1(11Z)/15:0/22:5(7Z,10Z,13Z,16Z,19Z)) + Coenzyme A
DG(20:1(11Z)/15:0/0:0) + Docosahexaenoyl-CoA => TG(20:1(11Z)/15:0/22:6(4Z,7Z,10Z,13Z,16Z,19Z)) + Coenzyme A
DG(20:1(11Z)/16:0/0:0) + Gondoyl-CoA => TG(20:1(11Z)/16:0/20:1(11Z)) + Coenzyme A
DG(20:1(11Z)/16:0/0:0) + Meadoyl-CoA => TG(20:1(11Z)/16:0/20:3(5Z,8Z,11Z)) + Coenzyme A